BiGGr 562_29027: genome-scale metabolic model of Escherichia coli (genome 562.29027)
A strain model in the BiGGr repository.

The model has 2732 reactions, 1942 metabolites and 1410 genes. Metabolites by compartment: cytosol 1133, periplasm 467, extracellular space 342.
The model file names no subsystems; reactions are grouped by the subsystem or pathway that their identifiers have in BiGG, VMH, KEGG or MetaCyc, so a group may be only a fragment of its pathway.

Subsystems (reactions, genes):
- Reactions with no subsystem: 579, 247
- Exchange and demand reactions: 337, 0
- Transport, Inner Membrane: 301, 243
- Transport, Outer Membrane Porin: 268, 8
- Alternate Carbon Metabolism: 208, 173
- Cofactor and Prosthetic Group Biosynthesis: 145, 131
- Transport: 132, 100
- Nucleotide Salvage Pathway: 128, 81
- Inorganic Ion Transport and Metabolism: 68, 65
- Cell Envelope Biosynthesis: 54, 37
- Oxidative Phosphorylation: 49, 87
- Glycerophospholipid metabolism: 39, 11
- Transport, Outer Membrane: 39, 21
- Arginine and proline metabolism: 38, 39
- Membrane Lipid Metabolism: 29, 10
- Purine and Pyrimidine Biosynthesis: 26, 21
- Tyrosine, Tryptophan, and Phenylalanine Metabolism: 24, 24
- Lipopolysaccharide Biosynthesis / Recycling: 22, 23
- Threonine and Lysine Metabolism: 19, 24
- Glycolysis / Gluconeogenesis: 18, 31
- Glycine and Serine Metabolism: 18, 21
- Valine, leucine, and isoleucine metabolism: 16, 15
- Nitrogen metabolism: 14, 10
- Methionine Metabolism: 14, 9
- Citric Acid Cycle: 12, 21
- Cysteine Metabolism: 12, 20
- Pentose phosphate pathway: 12, 14
- Nucleotide Metabolism: 9, 9
- Pyruvate metabolism: 9, 23
- Methylglyoxal Metabolism: 9, 12
- Alanine and Aspartate Metabolism: 8, 12
- Histidine metabolism: 8, 9
- Metabolite Repair: 8, 2
- Anaplerotic Reactions: 7, 10
- Folate Metabolism: 7, 8
- Cofactor and Prosthetic Group Metabolism: 5, 8
- Glyoxylate Metabolism: 5, 4
- Murein Recycling: 5, 5
- Glutamate metabolism: 4, 6
- Purine metabolism: 3, 2
- Amino Acid Metabolism: 2, 2
- Carbohydrates and related molecules: 2, 3
- Alternate Carbon: 2, 1
- Inorganic polyphosphates metabolism: 1, 3
- Vitamins & Cofactor Biosynthesis: 1, 1
- Nicotinate and nicotinamide metabolism: 1, 2
- Cell Wall/Membrane/Envelope Metabolism: 1, 1
- Folate biosynthesis: 1, 1
- Nucleotides and nucleic acids: 1, 0
- Carbohydrate Metabolism: 1, 1
- Pyrimidine metabolism: 1, 2
- Glycine, serine and threonine metabolism: 1, 1
- Alternate Carbon and Nitrogen source, Amines and Polyamines Metabolism: 1, 1
- Galactose metabolism: 1, 1
- Amino acids and related molecules: 1, 1
- ROS Detoxification: 1, 2
- Other Amino Acid Metabolism: 1, 1
- Biomass and maintenance functions: 1, 0
- Glutathione metabolism: 1, 1
- Vitamin B6 metabolism: 1, 1
- Benzoate degradation: 1, 1

Biomass reaction Biomass reaction: 0.000223 (6R)-10-formyltetrahydrofolate(2-) [cytosol] + 2.6e-05 di-mu-sulfido-diiron(2+) [cytosol] + 0.000223 3-(all-trans-octaprenyl)benzene-1,2-diol [cytosol] + 0.00026 tetra-mu3-sulfido-tetrairon(2+) [cytosol] + 0.513689 L-alanine [cytosol] + 0.000223 (S)-S-adenosyl-L-methionine [cytosol] + 0.295792 L-argininium(1+) [cytosol] + 0.241055 L-asparagine [cytosol] + 0.241055 L-aspartate(1-) [cytosol] + 75.5522 ATP(4-) [cytosol] + 2e-06 biotinate [cytosol] + 0.005205 calcium(2+) [cytosol] + 0.005205 chloride [cytosol] + 0.000576 coenzyme A(4-) [cytosol] + 2.5e-05 cobalt(2+) [cytosol] + 0.133508 CTP(4-) [cytosol] + 0.000709 copper(2+) [cytosol] + 0.09158 L-cysteine zwitterion [cytosol] + 0.026166 dATP(4-) [cytosol] + 0.027017 dCTP(4-) [cytosol] + 0.027017 dGTP(4-) [cytosol] + 0.026166 dTTP(4-) [cytosol] + 0.000223 Flavin adenine dinucleotide oxidized [cytosol] + 0.006715 iron(2+) [cytosol] + 0.007808 iron(3+) [cytosol] + 0.26316 L-glutamine [cytosol] + 0.26316 L-glutamate(1-) [cytosol] + 0.612638 glycine [cytosol] + 0.215096 GTP(4-) [cytosol] + 70.0288 water [cytosol] + 0.094738 L-histidine zwitterion [cytosol] + 0.290529 L-isoleucine zwitterion [cytosol] + 0.195193 potassium(1+) [cytosol] + 0.019456 (KDO)2-lipid IVA(6-) [extracellular space] + 0.450531 L-leucine zwitterion [cytosol] + 0.343161 L-lysinium(1+) [cytosol] + 0.153686 L-methionine [cytosol] + 0.008675 magnesium(2+) [cytosol] + 0.000223 (6R)-5,10-methylenetetrahydrofolate(2-) [cytosol] + 0.000691 manganese(2+) [cytosol] + 7e-06 molybdate [cytosol] + 0.013894 Two disacharide linked murein units, pentapeptide crosslinked tetrapeptide (A2pm->D-ala) (middle of chain) [periplasm] + 0.001831 NAD(1-) [cytosol] + 0.000447 NADP(3-) [cytosol] + 0.013013 ammonium [cytosol] + 0.000323 nickel(2+) [cytosol] + 0.063814 1,2-dihexadecanoyl-sn-glycero-3-phosphoethanolamine zwitterion [periplasm] + 0.075214 Phosphatidylethanolamine (dihexadec-9enoyl, n-C16:1) [periplasm] + 0.185265 L-phenylalanine zwitterion [cytosol] + 0.000223 ferroheme b(2-) [cytosol] + 0.221055 L-proline [cytosol] + 0.000223 pyridoxal 5'-phosphate(2-) [cytosol] + 0.000223 riboflavin [cytosol] + 0.215792 L-serine [cytosol] + 0.000223 siroheme(8-) [cytosol] + 0.004338 sulfate [cytosol] + 9.8e-05 succinyl-CoA(5-) [cytosol] + 0.000223 (6S)-5,6,7,8-tetrahydrofolate(2-) [cytosol] + 0.000223 thiamine(1+) diphosphate(3-) [cytosol] + 0.253687 L-threonine zwitterion [cytosol] + 0.056843 L-tryptophan zwitterion [cytosol] + 0.137896 L-tyrosine [cytosol] + 5.5e-05 ditrans,polycis-undecaprenyl diphosphate(3-) [cytosol] + 0.144104 UTP(4-) [cytosol] + 0.423162 L-valine zwitterion [cytosol] + 0.000341 zinc(2+) [cytosol] => 75.3772 ADP(3-) [cytosol] + 75.3772 hydron [cytosol] + 75.3732 hydrogenphosphate [cytosol] + 0.773903 diphosphate(3-) [cytosol]

Biomass reaction Biomass reaction: 0.000223 (6R)-10-formyltetrahydrofolate(2-) [cytosol] + 0.000223 2-demethylmenaquinol-8 [cytosol] + 2.5e-05 di-mu-sulfido-diiron(2+) [cytosol] + 0.000248 tetra-mu3-sulfido-tetrairon(2+) [cytosol] + 0.000223 5-Methyltetrahydrofolate [cytosol] + 0.000279 acetyl-CoA(4-) [cytosol] + 0.000223 cobamamide [cytosol] + 0.499149 L-alanine [cytosol] + 0.000223 (S)-S-adenosyl-L-methionine [cytosol] + 0.28742 L-argininium(1+) [cytosol] + 0.234232 L-asparagine [cytosol] + 0.234232 L-aspartate(1-) [cytosol] + 75.5522 ATP(4-) [cytosol] + 2e-06 biotinate [cytosol] + 0.004952 calcium(2+) [cytosol] + 0.000223 chorismate(2-) [cytosol] + 0.004952 chloride [cytosol] + 0.002944 Cardiolipin (tetrahexadecanoyl, n-C16:0) [periplasm] + 0.00229 Cardiolipin (tetrahexadec-9-enoyl, n-C16:1) [periplasm] + 0.00118 Cardiolipin (tetraoctadec-11-enoyl, n-C18:1) [periplasm] + 0.000168 coenzyme A(4-) [cytosol] + 2.4e-05 cobalt(2+) [cytosol] + 0.008151 Core oligosaccharide lipid A [extracellular space] + 0.129799 CTP(4-) [cytosol] + 0.000674 copper(2+) [cytosol] + 0.088988 L-cysteine zwitterion [cytosol] + 0.024805 dATP(4-) [cytosol] + 0.025612 dCTP(4-) [cytosol] + 0.025612 dGTP(4-) [cytosol] + 0.024805 dTTP(4-) [cytosol] + 0.000223 enterobactin [cytosol] + 0.000223 Flavin adenine dinucleotide oxidized [cytosol] + 0.006388 iron(2+) [cytosol] + 0.007428 iron(3+) [cytosol] + 0.255712 L-glutamine [cytosol] + 0.255712 L-glutamate(1-) [cytosol] + 0.595297 glycine [cytosol] + 0.154187 Glycogen [cytosol] + 0.000223 glutathionate(1-) [cytosol] + 0.209121 GTP(4-) [cytosol] + 70.0288 water [cytosol] + 0.000223 ferroheme o(2-) [cytosol] + 0.092056 L-histidine zwitterion [cytosol] + 0.282306 L-isoleucine zwitterion [cytosol] + 0.18569 potassium(1+) [cytosol] + 0.437778 L-leucine zwitterion [cytosol] + 3e-06 Lipoate (protein bound) [cytosol] + 0.333448 L-lysinium(1+) [cytosol] + 3.1e-05 malonyl-CoA(5-) [cytosol] + 0.149336 L-methionine [cytosol] + 0.008253 magnesium(2+) [cytosol] + 0.000223 (6R)-5,10-methylenetetrahydrofolate(2-) [cytosol] + 0.000658 manganese(2+) [cytosol] + 7e-06 molybdate [cytosol] + 7e-06 Molybdopterin cytosine dinucleotide [cytosol] + 7e-06 Molybdopterin guanine dinucleotide [cytosol] + 0.000223 menaquinol-8 [cytosol] + 0.001345 Two linked disacharide tripeptide murein units (uncrosslinked, middle of chain) [periplasm] + 0.000605 Two disacharide linked murein units, tripeptide crosslinked tetrapeptide (A2pm->D-ala) (middle of chain) [periplasm] + 0.005381 Two linked disacharide tetrapeptide murein units (uncrosslinked, middle of chain) [periplasm] + 0.005448 Two disacharide linked murein units, tetrapeptide corsslinked tetrapeptide (A2pm->D-ala) (middle of chain) [periplasm] + 0.000673 Three disacharide linked murein units (tetrapeptide crosslinked tetrapeptide (A2pm->D-ala) & tetrapeptide corsslinked tetrapeptide (A2pm->D-ala)) (middle of chain) [periplasm] + 0.001787 NAD(1-) [cytosol] + 4.5e-05 NADH(2-) [cytosol] + 0.000112 NADP(3-) [cytosol] + 0.000335 NADPH(4-) [cytosol] + 0.012379 ammonium [cytosol] + 0.000307 nickel(2+) [cytosol] + 0.044164 1,2-dihexadecanoyl-sn-glycero-3-phosphoethanolamine zwitterion [periplasm] + 0.03435 Phosphatidylethanolamine (dihexadec-9enoyl, n-C16:1) [periplasm] + 0.017704 Phosphatidylethanolamine (dioctadec-11-enoyl, n-C18:1) [periplasm] + 0.010599 Phosphatidylglycerol (dihexadecanoyl, n-C16:0) [periplasm] + 0.008244 Phosphatidylglycerol (dihexadec-9-enoyl, n-C16:1) [periplasm] + 0.004249 Phosphatidylglycerol (dioctadec-11-enoyl, n-C18:1) [periplasm] + 0.180021 L-phenylalanine zwitterion [cytosol] + 0.000223 ferroheme b(2-) [cytosol] + 0.214798 L-proline [cytosol] + 0.03327 1,4-butanediammonium [cytosol] + 0.000223 pyridoxal 5'-phosphate(2-) [cytosol] + 0.000223 ubiquinol-8 [cytosol] + 0.000223 riboflavin [cytosol] + 0.209684 L-serine [cytosol] + 0.000223 siroheme(8-) [cytosol] + 0.004126 sulfate [cytosol] + 0.006744 spermidine(3+) [cytosol] + 9.8e-05 succinyl-CoA(5-) [cytosol] + 0.000223 (6S)-5,6,7,8-tetrahydrofolate(2-) [cytosol] + 0.000223 thiamine(1+) diphosphate(3-) [cytosol] + 0.246506 L-threonine zwitterion [cytosol] + 0.055234 L-tryptophan zwitterion [cytosol] + 0.133993 L-tyrosine [cytosol] + 5.5e-05 ditrans,polycis-undecaprenyl diphosphate(3-) [cytosol] + 0.140101 UTP(4-) [cytosol] + 0.411184 L-valine zwitterion [cytosol] + 0.000324 zinc(2+) [cytosol] => 75.3772 ADP(3-) [cytosol] + 75.3772 hydron [cytosol] + 75.3732 hydrogenphosphate [cytosol] + 0.749831 diphosphate(3-) [cytosol]